ftINIT_iMiceBrain (BaloniLab/iMiceBrain), a genome-scale metabolic model of Mus musculus: subsystems with one or two reactions

Butanoate metabolism
- FAD + Butanoyl Coenzyme A -> Crotonoyl Coenzyme A + FADH2 in the mitochondrion. Acyl-CoA dehydrogenase (butanoyl-CoA), mitochondrial (EC 1.3.3.6, 1.3.8.1, 1.3.8.7, 1.3.99.-, 1.3.99.3), encoded by Acadsb or Acads or Acadm or Acad11 or Acad8 or Acad9.
- H2O + Crotonoyl Coenzyme A <-> (R)-3-Hydroxybutanoyl Coenzyme A in the mitochondrion. 3-hydroxybutyryl-CoA dehydratase, mitochondrial (EC 4.2.1.55), encoded by Echdc2.

R group synthesis
- 2 H+ [mitochondrion] + 2 NADPH [mitochondrion] + 3 FADH2 [mitochondrion] + Eicosa-5,8,11,14,17-All-Cis-Pentaenoyl Coenzyme A [cytoplasm] -> 2 NADP+ [mitochondrion] + 3 FAD [mitochondrion] + 1.25 R Group 2 Coenzyme A [cytoplasm]. R group artificial flux, no gene assigned.
- R Total 3 Coenzyme A -> Palmitoyl Coenzyme A (N-C16:0 Coenzyme A) in the mitochondrion. R group to palmitate conversion, no gene assigned.

Vitamin B12 metabolism
- H+ + NADH + 2 Aquacob(III)Alamin -> 2 H2O + NAD+ + 2 Cob(Ii)Alamin in the cytoplasm. NADH:cob(III)alamine oxidoreductase (EC 1.16.1.3), no gene assigned.

Alkaloid synthesis
- H2O + Cocaine -> H+ + Benzoate + Ecgoninium Methyl Ester in the endoplasmic_reticulum. Carboxylesterase (cocaine) (er) (EC 3.1.1.84), encoded by Ces2h.

Nucleotide sugar metabolism
- H+ + Uridine-5'-Diphosphate-Glucuronate -> CO2 + Uridine-5'-Diphosphate-Alpha-D-Xylose in the Golgi. UDP-D-glucuronate decarboxylase, Golgi apparatus (EC 4.1.1.35), encoded by Uxs1.

Nucleotide salvage pathway
- Guanine + 5-Phospho-Alpha-D-Ribose 1-Diphosphate -> Diphosphate + Guanosine-5'-Monophosphate in the cytoplasm. Guanine phosphoribosyltransferase (EC 2.4.2.22, 2.4.2.7, 2.4.2.8), encoded by Hprt1.
- Hypoxanthine + 5-Phospho-Alpha-D-Ribose 1-Diphosphate -> Diphosphate + Inosine-5'-Monophosphate in the cytoplasm. Hypoxanthine phosphoribosyltransferase (Hypoxanthine) (EC 2.4.2.8), encoded by Hprt1.

Lipoate metabolism
- H+ + NADH + Lipoate <-> NAD+ + Dihydrolipoamide in the cytoplasm. Dihydrolipoyl Dehydrogenase, encoded by Dld.